Folate metabolism in Coprococcus nov ERR1022278
Subsystem of AGORA2 Coprococcus nov ERR1022278, a genome-scale metabolic model of Coprococcus nov ERR1022278, version 2.01. It holds 20 reactions and 14 genes.

reaction | equation | compartment | EC | gene rule | PMID
ADCS: 4-amino-4-deoxychorismate synthase | chorismate + L-glutamine -> 4-amino-4-deoxychorismate + L-glutamate | cytosol | 2.6.1.85 | ERR1022278.contigs.RAST.CDS.1479 | -
DHFS: dihydrofolate synthase | ATP + Dihydropteroate + L-glutamate -> ADP + 7,8-Dihydrofolate + H+ + phosphate | cytosol | 6.3.2.12 | (ERR1022278.contigs.RAST.CDS.590 or ERR1022278.contigs.RAST.CDS.2401) and (ERR1022278.contigs.RAST.CDS.590 or ERR1022278.contigs.RAST.CDS.2401) | -
DHFOR2: dihydrofolate reductase | 7,8-Dihydrofolate + NADP+ <-> Folate + NADPH | cytosol | 1.5.1.3 | ERR1022278.contigs.RAST.CDS.1439 | -
DHFR: Dihydrofolate Reductase | 7,8-Dihydrofolate + H+ + NADPH <-> NADP+ + 5,6,7,8-Tetrahydrofolate | cytosol | 1.5.1.3 | ERR1022278.contigs.RAST.CDS.1439 | -
FPGS_tm: TetrahydrofolateL-glutamate gamma-ligase (ADP-forming) | ATP + L-glutamate + 5,6,7,8-Tetrahydrofolate -> ADP + H+ + phosphate + Tetrahydrofolyl-[Glu](2) | cytosol | 6.3.2.17 | (ERR1022278.contigs.RAST.CDS.2401 or ERR1022278.contigs.RAST.CDS.590) and (ERR1022278.contigs.RAST.CDS.2401 or ERR1022278.contigs.RAST.CDS.590) | -
FTHFL: Formate-Tetrahydrofolate Ligase | ATP + Formate + 5,6,7,8-Tetrahydrofolate -> 10-Formyltetrahydrofolate + ADP + phosphate | cytosol | 6.3.2.17 | ERR1022278.contigs.RAST.CDS.2166 | -
FPGS7: Folylpolyglutamate Synthetase (10Fthf) | 10-Formyltetrahydrofolate + ATP + 4 L-glutamate -> 10-formyltetrahydrofolate-[Glu](5) + ADP + 3 H2O + H+ + phosphate | cytosol | 6.3.2.17 | (ERR1022278.contigs.RAST.CDS.2401 or ERR1022278.contigs.RAST.CDS.590) and (ERR1022278.contigs.RAST.CDS.590 or ERR1022278.contigs.RAST.CDS.2401) | -
MTHFC: Methenyltetrahydrofolate Cyclohydrolase | H2O + 5,10-Methenyltetrahydrofolate <-> 10-Formyltetrahydrofolate + H+ | cytosol | 3.5.4.9 | ERR1022278.contigs.RAST.CDS.2166 or (ERR1022278.contigs.RAST.CDS.2165 and ERR1022278.contigs.RAST.CDS.2165) | -
AKP1: alkaline phosphatase (Dihydroneopterin) | 7,8-dihydroneopterin 3-triphosphate(4-) + 3 H2O -> Dihydroneopterin + 2 H+ + 3 phosphate | cytosol | 3.1.3.1 | ERR1022278.contigs.RAST.CDS.591 | -
DAPMDH: Meso-diaminopimelate D-dehydrogenase | meso-2,6-Diaminoheptanedioate + H2O + NADP+ <-> H+ + L-2-Amino-6-oxopimelate + NADPH + Ammonium | cytosol | 1.4.1.16 | ERR1022278.contigs.RAST.CDS.442 | -
DHPS: dihydropteroate synthase | 2-Amino-4-hydroxy-6-hydroxymethyl-7,8-dihydropteridine + 4-Aminobenzoate -> Dihydropteroate + H2O | cytosol | 2.5.1.15 | ERR1022278.contigs.RAST.CDS.592 | -
FTHFCL: 5-Formethyltetrahydrofolate Cyclo-Ligase | 5-formyltetrahydrofolate(2-) + ATP -> ADP + 5,10-Methenyltetrahydrofolate + phosphate | cytosol | 6.3.3.2 | ERR1022278.contigs.RAST.CDS.2105 | -
MTHFD: Methylenetetrahydrofolate Dehydrogenase (NADP) | 5,10-Methylenetetrahydrofolate + NADP+ <-> 5,10-Methenyltetrahydrofolate + NADPH | cytosol | 1.5.1.5 | ERR1022278.contigs.RAST.CDS.2165 and ERR1022278.contigs.RAST.CDS.2165 | -
HPPK: 2-amino-4-hydroxy-6-hydroxymethyldihydropteridine diphosphokinase | 2-Amino-4-hydroxy-6-hydroxymethyl-7,8-dihydropteridine + ATP -> 2-Amino-4-hydroxy-6-hydroxymethyl-7,8-dihydropteridine diphosphate + AMP + H+ | cytosol | 2.7.6.3 | ERR1022278.contigs.RAST.CDS.593 | -
FOLD3: dihydropteroate synthase | 2-Amino-4-hydroxy-6-hydroxymethyl-7,8-dihydropteridine diphosphate + 4-Aminobenzoate -> Dihydropteroate + Diphosphate | cytosol | 2.5.1.15 | ERR1022278.contigs.RAST.CDS.592 | -
METFR: methylenetetrahydrofolate reductase NADPH2 | 5-Methyltetrahydrofolate + NADP+ <-> 2 H+ + 5,10-Methylenetetrahydrofolate + NADPH | cytosol | 1.5.1.20 | ERR1022278.contigs.RAST.CDS.400 or ERR1022278.contigs.RAST.CDS.1413 | -
r0120: GTP 7, 8-8, 9-Dihydrolase | GTP + H2O -> Formamidopyrimidine nucleoside triphosphate | cytosol | 3.5.4.16 | ERR1022278.contigs.RAST.CDS.780 | -
r0775: Formamidopyrimidine Nucleoside Triphosphate 7, 8-8, 9-Dihydrolase | Formamidopyrimidine nucleoside triphosphate + H2O -> 2,5-Diaminopyrimidine nucleoside triphosphate + Formate + H+ | cytosol | 3.5.4.16 | ERR1022278.contigs.RAST.CDS.780 | -
r0777: GTP 7, 8-8, 9-Dihydrolase | 2,5-Diaminopyrimidine nucleoside triphosphate -> 2,5-Diamino-6-(5-triphosphoryl-3,4-trihydroxy-2-oxopentyl)- amino-4-oxopyrimidine | cytosol | 3.5.4.16 | ERR1022278.contigs.RAST.CDS.780 | -
r0708: 2-Amino-4-Hydroxy-6- (Erythro-1, 2, 3-Trihydroxypropyl) Dihydropteridine Triphosphate 7, 8-8, 9-Dihydrolase | 7,8-dihydroneopterin 3-triphosphate(4-) + H2O -> 2,5-Diamino-6-(5-triphosphoryl-3,4-trihydroxy-2-oxopentyl)- amino-4-oxopyrimidine | cytosol | 3.5.4.16 | ERR1022278.contigs.RAST.CDS.780 | -

Genes: ERR1022278.contigs.RAST.CDS.1479, ERR1022278.contigs.RAST.CDS.591, ERR1022278.contigs.RAST.CDS.442, ERR1022278.contigs.RAST.CDS.1439, ERR1022278.contigs.RAST.CDS.590, ERR1022278.contigs.RAST.CDS.2401, ERR1022278.contigs.RAST.CDS.592, ERR1022278.contigs.RAST.CDS.2105, ERR1022278.contigs.RAST.CDS.2166, ERR1022278.contigs.RAST.CDS.593, ERR1022278.contigs.RAST.CDS.400, ERR1022278.contigs.RAST.CDS.1413, ERR1022278.contigs.RAST.CDS.2165, ERR1022278.contigs.RAST.CDS.780